# 2-Acyl-sn-glycero-3-phosphoethanolamine (N-C18:0) metabolism (SMP0679804)

Organism: Ochrobactrum anthropi ATCC 49188
Category: Metabolite Pathway / Metabolic
Propagated by homology from SMP0653520

## Summary
The metabolism of 1-Acyl-sn-glycero-3-phosphoethanolamine compounds represents a tightly coordinated sequence of biosynthetic and degradative processes that connect lipid metabolism with central carbon pathways such as glycolysis. The pathway typically begins with the formation of glycerol 3-phosphate, generated through the NADPH-dependent reduction of dihydroxyacetone phosphate (DHAP) by glycerol-3-phosphate dehydrogenase, linking the lipid pathway to glycolytic intermediates. This glycerol 3-phosphate then serves as a foundational scaffold for phospholipid biosynthesis. In the first acylation step, glycerol-3-phosphate acyltransferase transfers an acyl group from a corresponding acyl-CoA (such as lauroyl-, myristoyl-, or palmitoyl-CoA) to the sn-1 position, producing a lysophosphatidic acid (LysoPA) species. A second acyl chain, typically unsaturated, is added at the sn-2 position by 1-acylglycerol-3-phosphate O-acyltransferase, forming a fully acylated phosphatidic acid (PA). This PA is then activated by CDP-diglyceride synthetase using cytidine triphosphate (CTP) to yield CDP-diacylglycerol (CDP-DG), a key intermediate in the biosynthesis of phospholipids. Through the action of phosphatidylserine synthase, L-serine is incorporated to form phosphatidylserine (PS), which is subsequently decarboxylated by phosphatidylserine decarboxylase to produce phosphatidylethanolamine (PE). This PE can then undergo N-acylation of its ethanolamine headgroup, catalyzed by phospholipase A1, which transfers an additional acyl group (often saturated) from an acyl-CoA to form 1-Acyl-sn-glycero-3-phosphoethanolamine (N-acyl-PE). At this point, the N-acyl-PE molecule may function as a membrane-associated signaling or structural lipid. However, it can also be routed back into central metabolism. Glycerophosphoryl diester phosphodiesterase hydrolyzes the compound to yield 1-acyl-sn-glycerol 3-phosphate, ethanolamine, and a proton. The liberated ethanolamine is further catabolized by ethanolamine ammonia-lyase, which converts it into acetaldehyde and ammonia. Acetaldehyde is then oxidized by acetaldehyde dehydrogenase in the presence of NAD⁺ and Coenzyme A to form acetyl-CoA, a core metabolic intermediate that feeds directly into the TCA cycle or glycolysis via the acetyl-CoA.